Pathway: Biosynthesis of unsaturated fatty acids - Sphingomonas sp. FARSPH
KEGG pathway sphf01040
Organism: Sphingomonas sp. FARSPH (Prokaryotes > Bacteria > Alphaproteobacteria > Sphingomonas)
Derived from the reference map by orthology, which does not show that the pathway is active here.
Class: Metabolism > Lipid metabolism

Reactions
- Palmitoyl-CoA => Hexadecanoic acid. Palmitoyl-CoA + H2O <=> CoA + Hexadecanoic acid (R01274, EC 3.1.2.20, 3.1.2.-). Catalysed by acyl-CoA thioesterase II: DM480_00070; acyl-CoA thioesterase: DM480_02885.
